Purine catabolism in Escherichia coli KTE12
Subsystem of AGORA2 Escherichia coli KTE12, a genome-scale metabolic model of Escherichia coli KTE12, version 2.01. It holds 17 reactions and 25 genes.

reaction | equation | compartment | EC | gene rule | PMID
5aizc decarboxylase | 5-amino-1-(5-phospho-D-ribosyl)imidazole-4-carboxylate + proton => 5-amino-1-(5-phospho-D-ribosyl)imidazole + Carbon dioxide | cytosol | 4.1.1.21 | (WCQ_RS17515 and WCQ_RS17520) or WCQ_RS17520 or WCQ_RS17515 | -
5-Hydroxyisourate amidohydrolase | 5-Hydroxyisourate + Water <=> 5-Hydroxy-2-oxo-4-ureido-2,5-dihydro-1H-imidazole-5-carboxylate + proton | cytosol | - | WCQ_RS14720 or WP_000126534.1 | -
Adenosine Deaminase | Adenosine + Water + proton => Inosine + Ammonium | cytosol | 3.5.4.4 | WCQ_RS11875 or WP_000567490.1 | -
Purine-Nucleoside Phosphorylase (Inosine) | Inosine + hydrogenphosphate <=> Hypoxanthine + alpha-D-Ribose 1-phosphate | cytosol | 2.4.2.1, 2.4.2.15 | WCQ_RS20260 or WCQ_RS07805 or (WP_000224877.1 or WP_000084573.1) | -
Purine-Nucleoside Phosphorylase (Deoxyinosine) | Deoxyinosine + hydrogenphosphate <=> 2-Deoxy-D-ribose 1-phosphate + Hypoxanthine | cytosol | 2.4.2.1, 2.4.2.4 | WCQ_RS20260 or WCQ_RS07805 or (WP_000084573.1 or WP_000224877.1) | -
Purine-Nucleoside Phosphorylase (Deoxyadenosine) | 2-deoxyadenosine + hydrogenphosphate <=> 2-Deoxy-D-ribose 1-phosphate + Adenine | cytosol | 2.4.2.1 | WCQ_RS20260 or WCQ_RS07805 or (WP_000084573.1 or WP_000224877.1) | -
Purine-Nucleoside Phosphorylase (Deoxyguanosine) | Deoxyguanosine + hydrogenphosphate <=> 2-Deoxy-D-ribose 1-phosphate + Guanine | cytosol | 2.4.2.1, 2.4.2.4 | WCQ_RS20260 or WCQ_RS07805 or (WP_000084573.1 or WP_000224877.1) | -
Guanine Deaminase | Guanine + Water + proton => Ammonium + Xanthine | cytosol | 3.5.4.3 | (WCQ_RS05630 or WP_001295158.1) or (WP_000567490.1 or WCQ_RS11875) | -
Xanthine phosphoribosyltransferase, reversible | Diphosphate + Xanthosine 5-phosphate <=> 5-Phospho-alpha-D-ribose 1-diphosphate + Xanthine | cytosol | 2.4.2.22, 2.4.2.8 | WCQ_RS19575 or WCQ_RS18710 or WP_001291990.1 | -
Xanthine:NAD+ Oxidoreductase | Water + Nicotinamide adenine dinucleotide + Xanthine => proton + Nicotinamide adenine dinucleotide - reduced + Urate | cytosol | 1.17.1.4 | WCQ_RS18660 or (WCQ_RS05705 and WCQ_RS05710 and WCQ_RS05715) | -
Purine-Nucleoside Phosphorylase (Guanosine) | Guanosine + hydrogenphosphate <=> Guanine + alpha-D-Ribose 1-phosphate | cytosol | 2.4.2.1, 2.4.2.15 | WCQ_RS20260 or WCQ_RS07805 or (WP_000224877.1 or WP_000084573.1) | -
Purine nucleoside:orthophosphate ribosyltransferase | Nebularine + hydrogenphosphate <=> Purine + alpha-D-Ribose 1-phosphate | cytosol | - | WP_000224877.1 or WP_000084573.1 | -
adenosine hydrolase | Adenosine + Water => Adenine + D-ribose | cytosol | 3.2.2.8 | WCQ_RS20035 or WCQ_RS09215 | -
allantoinase | Allantoin + Water => allantoate + proton | cytosol | 3.5.2.5 | WCQ_RS17570 | -
5-Nucleotidase (IMP) | Water + IMP => Inosine + hydrogenphosphate | cytosol | 3.1.3.5, 3.1.3.99 | WCQ_RS17695 | -
ureidoglycolate dehydrogenase | Nicotinamide adenine dinucleotide + (-)-Ureidoglycolate => proton + Nicotinamide adenine dinucleotide - reduced + Oxalureate | cytosol | 1.1.1.154 | (WP_000703909.1 or WCQ_RS17545) or (WP_000703909.1 or WCQ_RS17545) | -
(S)-urdglyc[c]:nad[c]P+ oxidoreductase | Nicotinamide adenine dinucleotide phosphate + (-)-Ureidoglycolate <=> proton + Nicotinamide adenine dinucleotide phosphate - reduced + Oxalureate | cytosol | 1.1.1.154 | (WCQ_RS17545 or WP_000703909.1) or (WCQ_RS17545 or WP_000703909.1) | -